Lactobacillus plantarum strain FlyG11.1.6 (Tjmoutinho/Lactobacillus): Propanoate metabolism
Organism: Lactiplantibacillus plantarum
8 reactions and 16 genes.
The model file names no subsystems; reactions are grouped by the subsystem or pathway that their identifiers have in BiGG, VMH, KEGG or MetaCyc, so a group may be only a fragment of its pathway.

reaction | equation | compartment | EC | gene rule | PMID
(S)-2-Methyl-3-oxopropanoyl-CoA:pyruvate carboxyltransferase | Pyruvate + D-methylmalonyl-CoA <=> Oxaloacetate + Propionyl-CoA | cytosol | 2.1.3.1 | 1590_._613_._peg_._3147 | -
Malonyl-CoA:pyruvate carboxytransferase | Pyruvate + Malonyl-CoA <=> Acetyl-CoA + Oxaloacetate | cytosol | 2.1.3.1 | 1590_._613_._peg_._3147 | -
propanoyl-CoA:formate C-propanoyltransferase | CoA + 2-Oxobutyrate <=> Formate + Propionyl-CoA | cytosol | 2.3.1.-, 2.3.1.54 | 1590_._613_._peg_._2486 | -
propanoyl-CoA:phosphate propanoyltransferase | Phosphate + Propionyl-CoA <=> CoA + Propionyl phosphate | cytosol | 2.3.1.-, 2.3.1.222, 2.3.1.8 | 1590_._613_._peg_._601 | -
ATP:propanoate phosphotransferase | ATP + Propionate <=> ADP + Propionyl phosphate | cytosol | 2.7.2.1, 2.7.2.15 | 1590_._613_._peg_._1604 or 1590_._613_._peg_._1694 or 1590_._613_._peg_._1695 or 1590_._613_._peg_._1883 | -
3-oxopropanoate:NADP+ oxidoreductase (CoA-malonylating) | NADP + CoA + 3-Oxopropanoate <=> NADPH + H+ + Malonyl-CoA | cytosol | 1.2.1.-, 1.2.1.18, 1.2.1.75 | 1590_._613_._peg_._1853 | -
Propane-1,3-diol:NAD+ 1-oxidoreductase | NADH + H+ + Propanal <=> NAD + Optal | cytosol | 1.1.1.1, 1.1.1.202 | 1590_._613_._peg_._1933 or 1590_._613_._peg_._1934 | -
2-Hydroxybutyrate:NAD+ oxidoreductase | NAD + 2-Hydroxybutyrate <=> NADH + H+ + 2-Oxobutyrate | cytosol | 1.1.1.27 | 1590_._613_._peg_._1328 or 1590_._613_._peg_._1559 or 1590_._613_._peg_._1988 or 1590_._613_._peg_._2053 or 1590_._613_._peg_._2269 or 1590_._613_._peg_._2270 | -

Genes: 1590_._613_._peg_._3147, 1590_._613_._peg_._2486, 1590_._613_._peg_._1853, 1590_._613_._peg_._601, 1590_._613_._peg_._1604, 1590_._613_._peg_._1694, 1590_._613_._peg_._1695, 1590_._613_._peg_._1883, 1590_._613_._peg_._1933, 1590_._613_._peg_._1934, 1590_._613_._peg_._1328, 1590_._613_._peg_._1559, 1590_._613_._peg_._1988, 1590_._613_._peg_._2053, 1590_._613_._peg_._2269, 1590_._613_._peg_._2270